SRR9205781.asm1 (Gibbons-Lab/2021_microbiome_course_data): Alanine and Aspartate Metabolism
Organism: an organism or community that the file does not name
9 reactions and 15 genes.
The model file names no subsystems; reactions are grouped by the subsystem or pathway that their identifiers have in BiGG, VMH, KEGG or MetaCyc, so a group may be only a fragment of its pathway.

reaction | equation | compartment | EC | gene rule | PMID
Alanine racemase | L-Alanine <-> D-Alanine | cytosol | 5.1.1.1 | k141_132_40 or k141_82_6 | -
L-alanine transaminase | 2-Oxoglutarate + L-Alanine <-> L-Glutamate + Pyruvate | cytosol | 2.6.1.2 | k141_117_14 or k141_130_42 or k141_59_33 | -
Aspartate transaminase | 2-Oxoglutarate + L-Aspartate <-> L-Glutamate + Oxaloacetate | cytosol | 2.6.1.1 | k141_106_73 or k141_117_14 or k141_130_42 or k141_38_4 or k141_55_11 or k141_59_33 | -
L-asparaginase | L-Asparagine + H2O -> L-Aspartate + Ammonium | periplasm | 3.5.1.1, 3.5.1.38, 3.5.5.4 | k141_58_6 or k141_69_11 | -
L-asparaginase | L-Asparagine + H2O -> L-Aspartate + Ammonium | cytosol | 3.5.1.1, 3.5.1.38, 3.5.5.4 | k141_41_35 or k141_58_6 or k141_69_11 | -
Asparagine synthase (glutamine-hydrolysing) | L-Aspartate + ATP + L-Glutamine + H2O -> AMP + L-Asparagine + L-Glutamate + H+ + Diphosphate | cytosol | 6.3.5.4 | k141_41_35 or k141_89_73 | -
Asparagine synthetase | L-Aspartate + ATP + Ammonium -> AMP + L-Asparagine + H+ + Diphosphate | cytosol | 6.3.1.1, 6.3.5.4 | k141_133_7 or k141_58_6 or k141_89_73 | -
L-aspartate oxidase | L-Aspartate + H2O + O2 -> Hydrogen peroxide + Ammonium + Oxaloacetate | cytosol | 1.4.3.16, 1.4.3.2 | k141_80_70 | -
L-aspartase | L-Aspartate -> Fumarate + Ammonium | cytosol | 4.3.1.1 | k141_58_8 | -

Genes: k141_132_40, k141_82_6, k141_117_14, k141_130_42, k141_59_33, k141_41_35, k141_58_6, k141_69_11, k141_89_73, k141_133_7, k141_80_70, k141_58_8, k141_106_73, k141_38_4, k141_55_11